Alanine and Aspartate Metabolism in an organism or community that the file does not name
Subsystem of SRR9222442.asm1 (Gibbons-Lab/2021_microbiome_course_data), a genome-scale metabolic model of an organism or community that the file does not name. It holds 9 reactions and 15 genes.
The model file names no subsystems; reactions are grouped by the subsystem or pathway that their identifiers have in BiGG, VMH, KEGG or MetaCyc, so a group may be only a fragment of its pathway.

- L-Alanine <-> D-Alanine in the cytosol. Alanine racemase (EC 5.1.1.1), encoded by k141_208_47 or k141_2_168 or k141_436_22 or k141_645_216.
- D-Alanine + Flavin adenine dinucleotide oxidized + H2O -> Flavin adenine dinucleotide reduced + Ammonium + Pyruvate in the cytosol. D-Amino acid dehydrogenase (EC 1.4.99.1), encoded by k141_645_215.
- 2-Oxoglutarate + L-Alanine <-> L-Glutamate + Pyruvate in the cytosol. L-alanine transaminase (EC 2.6.1.2), encoded by k141_208_38 or k141_527_4.
- 2-Oxoglutarate + L-Aspartate <-> L-Glutamate + Oxaloacetate in the cytosol. Aspartate transaminase (EC 2.6.1.1), encoded by k141_208_38 or k141_2_169 or k141_527_4 or k141_681_354.
- L-Asparagine + H2O -> L-Aspartate + Ammonium in the periplasm. L-asparaginase (EC 3.5.1.1, 3.5.1.38, 3.5.5.4), encoded by k141_1016_115 or k141_645_226.
- L-Asparagine + H2O -> L-Aspartate + Ammonium in the cytosol. L-asparaginase (EC 3.5.1.1, 3.5.1.38, 3.5.5.4), encoded by k141_1016_115 or k141_645_226 or k141_789_39 or k141_834_46.
- L-Aspartate + ATP + L-Glutamine + H2O -> AMP + L-Asparagine + L-Glutamate + H+ + Diphosphate in the cytosol. Asparagine synthase (glutamine-hydrolysing) (EC 6.3.5.4), encoded by k141_834_46.
- L-Aspartate + ATP + Ammonium -> AMP + L-Asparagine + H+ + Diphosphate in the cytosol. Asparagine synthetase (EC 6.3.1.1, 6.3.5.4), encoded by k141_1016_115 or k141_111_221.
- L-Aspartate -> Fumarate + Ammonium in the cytosol. L-aspartase (EC 4.3.1.1), encoded by k141_2_47.

Genes: k141_208_47, k141_2_168, k141_436_22, k141_645_216, k141_208_38, k141_527_4, k141_1016_115, k141_645_226, k141_789_39, k141_834_46, k141_111_221, k141_2_47, k141_2_169, k141_681_354, k141_645_215